tRNA charging in an organism or community that the file does not name
Subsystem of ModelinRefCondition_pre6a (SystemsBioinformatics/cbmpy), a genome-scale metabolic model of an organism or community that the file does not name. It holds 19 reactions.
The model file names no subsystems; reactions are grouped by the subsystem or pathway that their identifiers have in BiGG, VMH, KEGG or MetaCyc, so a group may be only a fragment of its pathway.

reaction | equation | compartment | EC | gene rule | PMID
SERTRS: Seryl-tRNA synthetase | ATP + L-Serine + tRNA(Ser) => Diphosphate + AMP + L-Seryl-tRNA(Ser) | cytosol | 6.1.1.11 | - | -
THRTRS: Threonyl-tRNA synthetase | ATP + L-Threonine + tRNA(Thr) => Diphosphate + AMP + L-Threonyl-tRNA(Thr) | cytosol | 6.1.1.3 | - | -
PROTRS: Prolyl-tRNA synthetase | ATP + L-Proline + tRNA(Pro) => Diphosphate + AMP + L-Prolyl-tRNA(Pro) | cytosol | 6.1.1.15 | - | -
TRPTRS: Tryptophanyl-tRNA synthetase | ATP + L-Tryptophan + tRNA(Trp) => Diphosphate + AMP + L-Tryptophanyl-tRNA(Trp) | cytosol | 6.1.1.2 | - | -
ASPTRS: Aspartyl-tRNA synthetase | ATP + L-Aspartate + tRNA(Asp) => Diphosphate + AMP + L-Aspartyl-tRNA(Asp) | cytosol | 6.1.1.12, 6.1.1.23 | - | -
ALATRS: Alanyl-tRNA synthetase | ATP + L-Alanine + tRNA(Ala) => Diphosphate + AMP + L-Alanyl-tRNA(Ala) | cytosol | 6.1.1.7 | - | -
ASNTRS: Asparaginyl-tRNA synthetase | ATP + L-Asparagine + tRNA(Asn) => Diphosphate + AMP + L-Asparaginyl-tRNA(Asn) | cytosol | 6.1.1.22 | - | -
ARGTRS: Arginyl-tRNA synthetase | ATP + L-Arginine + tRNA(Arg) => Diphosphate + AMP + L-Arginyl-tRNA(Arg) | cytosol | 6.1.1.19 | - | -
LYSTRS: Lysyl-tRNA synthetase | ATP + L-Lysine + tRNA(Lys) => Diphosphate + AMP + L-Lysine-tRNA (Lys) | cytosol | 6.1.1.6 | - | -
ILETRS: Isoleucyl-tRNA synthetase | ATP + L-Isoleucine + tRNA(Ile) => Diphosphate + AMP + L-Isoleucyl-tRNA(Ile) | cytosol | 6.1.1.5 | - | -
LEUTRS: Leucyl-tRNA synthetase | ATP + L-Leucine + tRNA(Leu) => Diphosphate + AMP + L-Leucyl-tRNA(Leu) | cytosol | 6.1.1.4 | - | -
GLYTRS: Glycyl-tRNA synthetase | ATP + Glycine + tRNA(Gly) => Diphosphate + AMP + Glycyl-tRNA(Gly) | cytosol | 6.1.1.14 | - | -
HISTRS: Histidyl-tRNA synthetase | ATP + L-Histidine + tRNA(His) => Diphosphate + AMP + L-Histidyl-tRNA(His) | cytosol | 6.1.1.21 | - | -
CYSTRS: Cysteinyl-tRNA synthetase | ATP + L-Cysteine + tRNA(Cys) => Diphosphate + AMP + L-Cysteinyl-tRNA(Cys) | cytosol | 6.1.1.15, 6.1.1.16 | - | -
METTRS: Methionyl-tRNA synthetase | ATP + L-Methionine + tRNA(Met) => Diphosphate + AMP + L-Methionyl-tRNA (Met) | cytosol | 6.1.1.10 | - | -
FMETTRS: Methionyl-tRNA formyltransferase | 10-Formyltetrahydrofolate + L-Methionyl-tRNA (Met) => H+ + 5,6,7,8-Tetrahydrofolate + N-Formylmethionyl-tRNA | cytosol | 2.1.2.9 | - | -
TYRTRS: tyrosyl-tRNA synthetase | ATP + L-Tyrosine + tRNA(Tyr) => Diphosphate + AMP + L-Tyrosyl-tRNA(Tyr) | cytosol | 6.1.1.1 | - | -
VALTRS: Valyl-tRNA synthetase | ATP + L-Valine + tRNA(Val) => Diphosphate + AMP + L-Valyl-tRNA(Val) | cytosol | 6.1.1.9 | - | -
PHETRS: Phenylalanyl-tRNA synthetase | ATP + L-Phenylalanine + tRNA(Phe) <=> Diphosphate + AMP + L-Phenylalanyl-tRNA(Phe) | cytosol | 6.1.1.20 | - | -